One subsystem of AGORA2 Staphylococcus aureus subsp aureus VH60, a genome-scale metabolic model of Staphylococcus aureus subsp aureus VH60, version 2.01: 3 reactions and 1 gene.

- 4-Hydroxymethylsalicylate + 2 proton + Nicotinamide adenine dinucleotide - reduced + O2 => 4-Hydroxymethylcatechol + Carbon dioxide + Water + Nicotinamide adenine dinucleotide in the cytosol. salicylate,NADH:oxygen oxidoreductase (EC 1.14.13.1), encoded by B705_RS0102970.
- 2 proton + m-Cresotic acid + Nicotinamide adenine dinucleotide - reduced + O2 => 4-Methylcatechol + Carbon dioxide + Water + Nicotinamide adenine dinucleotide in the cytosol. salicylate,NADH:oxygen oxidoreductase (EC 1.14.13.1), encoded by B705_RS0102970.
- 3-Methylsalicylate + 2 proton + Nicotinamide adenine dinucleotide - reduced + O2 => 3-Methylcatechol + Carbon dioxide + Water + Nicotinamide adenine dinucleotide in the cytosol. salicylate,NADH:oxygen oxidoreductase (EC 1.14.13.1), encoded by B705_RS0102970.

Subsystem: Naphthalene degradation